One subsystem of AGORA2 Salmonella enterica subsp enterica serovar Newport str CVM 21539, a genome-scale metabolic model of Salmonella enterica subsp enterica serovar Newport str CVM 21539, version 2.01: 5 reactions and 6 genes.

- Dimethylallyl diphosphate + Isopentenyl diphosphate => Geranyl diphosphate + Diphosphate in the cytosol. Dimethylallyltranstransferase (EC 2.5.1.1), encoded by (SEEN539_RS35400 or WP_001047354.1) and unknown genes and (WP_000348074.1 or SEEN539_RS38740).
- Geranyl diphosphate + Isopentenyl diphosphate => Farnesyl diphosphate + Diphosphate in the cytosol. Geranyltranstransferase (EC 2.5.1.10), encoded by ((WP_001047354.1 or SEEN539_RS35400) and unknown gene and (SEEN539_RS38740 or WP_000348074.1) and unknown gene) or (WP_000348074.1 or SEEN539_RS38740).
- Farnesyl diphosphate + Isopentenyl diphosphate => 2-trans,6-trans,10-trans-geranylgeranyl diphosphate(3-) + Diphosphate in the cytosol. Farnesyltranstransferase (EC 2.5.1.29), encoded by SEEN539_RS35400 or WP_001047354.1.
- Farnesyl diphosphate + Isopentenyl diphosphate => Diphosphate + trans,trans,cis-Geranylgeranyl diphosphate in the cytosol. Farnesyltranstransferase (Trans, Trans, Cis-Geranylgeranyl Diphosphate-Generating) (EC 2.5.1.-), encoded by SEEN539_RS30975.
- proton + Nicotinamide adenine dinucleotide - reduced + O2 + squalene => (S)-2,3-epoxysqualene + Water + Nicotinamide adenine dinucleotide in the cytosol. Squalene epoxidase (nad[c]), encoded by WP_000826825.1.

Subsystem: Cholesterol metabolism